Propanoate metabolism in Lactococcus lactis subsp. cremoris UC509.9
Subsystem of Path2Models BMID000000142277, a genome-scale metabolic model of Lactococcus lactis subsp. cremoris UC509.9. It holds 6 reactions and 13 genes.
The model assigns no subsystems; reactions are grouped by the KEGG pathway of their KEGG reaction, so a group may be only a fragment of its pathway. Arrows are two-way because the pipeline did not curate directions.

- CoA + acetoacetyl-CoA(4-) <=> 2 acetyl-CoA(4-) in the intracellular. Acetyl-CoA:acetyl-CoA C-acetyltransferase (EC 2.3.1.16, 2.3.1.9), encoded by uc509_1526.
- H(+) + malonyl-CoA(5-) + ADP + phosphate <=> acetyl-CoA(4-) + ATP + bicarbonate in the intracellular. Acetyl-CoA:carbon-dioxide ligase (ADP-forming) (EC 6.4.1.2), encoded by uc509_0789 or uc509_0791 or uc509_0792 or uc509_0793.
- ATP + propionate <=> propanoyl phosphate + ADP in the intracellular. ATP:propanoate phosphotransferase (EC 2.7.2.1, 2.7.2.15), encoded by uc509_1981 or uc509_1982.
- CoA + propanoyl phosphate <=> propionyl-CoA(4-) + phosphate in the intracellular. propanoyl-CoA:phosphate propanoyltransferase (EC 2.3.1.8, 2.3.1.n10), encoded by uc509_1611.
- formate + propionyl-CoA(4-) <=> CoA + 2-oxobutanoate in the intracellular. propanoyl-CoA:formate C-propanoyltransferase (EC 2.3.1.54), encoded by uc509_0658.
- H(+) + NADH(2-) + 2-oxobutanoate <=> 2-hydroxybutyrate + NAD(+) in the intracellular. 2-Hydroxybutyrate:NAD+ oxidoreductase (EC 1.1.1.27), encoded by uc509_0395 or uc509_0509 or uc509_1139 or uc509_1346.